One subsystem of BF (cumbof/muODE), a genome-scale metabolic model of an organism or community that the file does not name: 77 reactions and 15 genes.

- ATP + D-Glucose => H+ + ADP + D-glucose-6-phosphate in the cytosol. ATP:D-glucose 6-phosphotransferase (EC 2.7.1.1, 2.7.1.2), encoded by CR626927_1_484.
- D-glucose-6-phosphate <=> D-fructose-6-phosphate in the cytosol. D-glucose-6-phosphate aldose-ketose-isomerase (EC 5.3.1.9), encoded by CR626927_1_3541 or CR626927_1_78.
- ATP + D-fructose-6-phosphate => H+ + ADP + D-fructose-1,6-bisphosphate in the cytosol. ATP:D-fructose-6-phosphate 1-phosphotransferase (EC 2.7.1.11), encoded by CR626927_1_165 or CR626927_1_3477.
- D-fructose-1,6-bisphosphate <=> Glycerone-phosphate + Glyceraldehyde3-phosphate in the cytosol. D-fructose-1,6-bisphosphate D-glyceraldehyde-3-phosphate-lyase (glycerone-phosphate-forming) (EC 4.1.2.13), encoded by CR626927_1_3021 or CR626927_1_3068.
- Glyceraldehyde3-phosphate <=> Glycerone-phosphate in the cytosol. D-glyceraldehyde-3-phosphate aldose-ketose-isomerase (EC 5.3.1.1), encoded by CR626927_1_3666.
- Sedoheptulose 1,7-bisphosphate <=> Glycerone-phosphate + D-Erythrose4-phosphate in the cytosol. Sedoheptulose 1,7-bisphosphate D-glyceraldehyde-3-phosphate-lyase (EC 4.1.2.13), encoded by CR626927_1_3021 or CR626927_1_3068.
- D-fructose-1-phosphate <=> Glycerone-phosphate + D-Glyceraldehyde in the cytosol. D-Fructose 1-phosphate D-glyceraldehyde-3-phosphate-lyase (EC 4.1.2.13), encoded by CR626927_1_3021 or CR626927_1_3068.
- 1,6-di-O-phosphonato-beta-D-fructofuranose <=> Glycerone-phosphate + Glyceraldehyde3-phosphate in the cytosol. beta-D-fructose-1,6-bisphosphate D-glyceraldehyde-3-phosphate-lyase (glycerone-phosphate-forming) (EC 4.1.2.13), encoded by CR626927_1_3021 or CR626927_1_3068.
- Phosphate + NAD + Glyceraldehyde3-phosphate <=> H+ + NADH + 1,3-Bisphospho-D-glycerate in the cytosol. D-Glyceraldehyde-3-phosphate:NAD+ oxidoreductase(phosphorylating) (EC 1.2.1.12), encoded by CR626927_1_845.
- ATP + 3-Phosphoglycerate <=> ADP + 1,3-Bisphospho-D-glycerate in the cytosol. ATP:3-phospho-D-glycerate 1-phosphotransferase (EC 2.7.2.3), encoded by CR626927_1_3038.
- H+ + 1,3-Bisphospho-D-glycerate => DPG in the cytosol. 3-phospho-D-glycerate 1,2-phosphomutase (EC 5.4.2.11), encoded by CR626927_1_3022.
- H2O + DPG => 2 H+ + Phosphate + 3-Phosphoglycerate in the cytosol. 2,3-bisphospho-D-glycerate 2-phosphohydrolase (EC 5.4.2.11), encoded by CR626927_1_3022.
- 2-Phospho-D-glycerate <=> 3-Phosphoglycerate in the cytosol. 2-Phospho-D-glycerate 2,3-phosphomutase (EC 5.4.2.12), encoded by CR626927_1_230 or CR626927_1_3022 or CR626927_1_532.
- CTP + D-fructose-6-phosphate => H+ + CDP + D-fructose-1,6-bisphosphate in the cytosol. CTP:D-fructose-6-phosphate 1-phosphotransferase (EC 2.7.1.11), encoded by CR626927_1_165 or CR626927_1_3477.
- H+ + Phosphoenolpyruvate + CDP => Pyruvate + CTP in the cytosol. CTP:pyruvate 2-O-phosphotransferase (EC 2.7.1.40), encoded by CR626927_1_4206.
- CTP + Sedoheptulose7-phosphate => H+ + CDP + Sedoheptulose 1,7-bisphosphate in the cytosol. CTP:Sedoheptulose 7-phosphate 1-phosphotransferase (EC 2.7.1.11), encoded by CR626927_1_165 or CR626927_1_3477.
- CTP + D-Tagatose 6-phosphate => H+ + CDP + D-Tagatose 1,6-biphosphate in the cytosol. CTP:D-Tagatose 6-phosphate 1-phosphotransferase (EC 2.7.1.11), encoded by CR626927_1_165 or CR626927_1_3477.
- CTP + 6-O-phosphonato-beta-D-fructofuranose => H+ + CDP + 1,6-di-O-phosphonato-beta-D-fructofuranose in the cytosol. CTP:D-fructose-6-phosphate 1-phosphotransferase (EC 2.7.1.11), encoded by CR626927_1_165 or CR626927_1_3477.
- UTP + D-fructose-6-phosphate => H+ + UDP + D-fructose-1,6-bisphosphate in the cytosol. UTP:D-fructose-6-phosphate 1-phosphotransferase (EC 2.7.1.11), encoded by CR626927_1_165 or CR626927_1_3477.
- ITP + D-fructose-6-phosphate => H+ + IDP + D-fructose-1,6-bisphosphate in the cytosol. ITP:D-fructose-6-phosphate 1-phosphotransferase (EC 2.7.1.11), encoded by CR626927_1_165 or CR626927_1_3477.
- H+ + Phosphoenolpyruvate + IDP => Pyruvate + ITP in the cytosol. ITP:pyruvate 2-O-phosphotransferase (EC 2.7.1.40), encoded by CR626927_1_4206.
- D-Glucose + ITP => H+ + D-glucose-6-phosphate + IDP in the cytosol. ITP:D-glucose 6-phosphotransferase (EC 2.7.1.1, 2.7.1.2), encoded by CR626927_1_484.
- D-glucose-6-phosphate <=> beta-D-Glucose 6-phosphate in the cytosol. alpha-D-Glucose 6-phosphate ketol-isomerase (EC 5.3.1.9), encoded by CR626927_1_3541 or CR626927_1_78.
- beta-D-Glucose 6-phosphate <=> D-fructose-6-phosphate in the cytosol. beta-D-Glucose 6-phosphate ketol-isomerase (EC 5.3.1.9), encoded by CR626927_1_3541 or CR626927_1_78.
- D-Fructose + ITP => H+ + IDP + D-fructose-6-phosphate in the cytosol. ITP:D-fructose 6-phosphotransferase (EC 2.7.1.1, 2.7.1.2), encoded by CR626927_1_484.
- ITP + D-Mannose => H+ + IDP + D-mannose-6-phosphate in the cytosol. ITP:D-mannose 6-phosphotransferase (EC 2.7.1.1, 2.7.1.2), encoded by CR626927_1_484.
- ITP + Sedoheptulose7-phosphate => H+ + IDP + Sedoheptulose 1,7-bisphosphate in the cytosol. ITP:Sedoheptulose 7-phosphate 1-phosphotransferase (EC 2.7.1.11), encoded by CR626927_1_165 or CR626927_1_3477.
- ITP + GLUM => H+ + IDP + D-Glucosamine phosphate in the cytosol. ITP:D-glucosamine 6-phosphotransferase (EC 2.7.1.1, 2.7.1.2), encoded by CR626927_1_484.
- ITP + D-Hexose => IDP + D-Hexose 6-phosphate in the cytosol. ITP:D-hexose 6-phosphotransferase (EC 2.7.1.1, 2.7.1.2), encoded by CR626927_1_484.
- ITP + Sorbitol => H+ + IDP + Sorbitol 6-phosphate in the cytosol. ITP:D-hexose 6-phosphotransferase (EC 2.7.1.1, 2.7.1.2), encoded by CR626927_1_484.
- ITP + D-Tagatose 6-phosphate => H+ + IDP + D-Tagatose 1,6-biphosphate in the cytosol. ITP:D-Tagatose 6-phosphate 1-phosphotransferase (EC 2.7.1.11), encoded by CR626927_1_165 or CR626927_1_3477.
- ITP + ALPHA-D-GLUCOSE => H+ + IDP + 6-O-phosphonato-alpha-D-glucopyranose in the cytosol. ITP:D-glucose 6-phosphotransferase (EC 2.7.1.1, 2.7.1.2), encoded by CR626927_1_484.
- 6-O-phosphonato-alpha-D-glucopyranose <=> 6-O-phosphonato-beta-D-fructofuranose in the cytosol. alpha-D-Glucose 6-phosphate ketol-isomerase (EC 5.3.1.9), encoded by CR626927_1_3541 or CR626927_1_78.
- UTP + 6-O-phosphonato-beta-D-fructofuranose => H+ + UDP + 1,6-di-O-phosphonato-beta-D-fructofuranose in the cytosol. UTP:D-fructose-6-phosphate 1-phosphotransferase (EC 2.7.1.11), encoded by CR626927_1_165 or CR626927_1_3477.
- ITP + 6-O-phosphonato-beta-D-fructofuranose => H+ + IDP + 1,6-di-O-phosphonato-beta-D-fructofuranose in the cytosol. ITP:D-fructose-6-phosphate 1-phosphotransferase (EC 2.7.1.11), encoded by CR626927_1_165 or CR626927_1_3477.
- ATP + 6-O-phosphonato-beta-D-fructofuranose => H+ + ADP + 1,6-di-O-phosphonato-beta-D-fructofuranose in the cytosol. ATP:D-fructose-6-phosphate 1-phosphotransferase (EC 2.7.1.11), encoded by CR626927_1_165 or CR626927_1_3477.
- beta-D-Glucose + ITP => H+ + IDP + beta-D-Glucose 6-phosphate in the cytosol. ITP:D-glucose 6-phosphotransferase (EC 2.7.1.1, 2.7.1.2), encoded by CR626927_1_484.
- D-Fructose + ITP => H+ + IDP + 6-O-phosphonato-beta-D-fructofuranose in the cytosol. ITP:D-fructose 6-phosphotransferase (EC 2.7.1.1, 2.7.1.2), encoded by CR626927_1_484.
- ITP + ALPHA-D-MANNOSE => H+ + IDP + D-mannose-6-phosphate in the cytosol. ITP:D-mannose 6-phosphotransferase (EC 2.7.1.1, 2.7.1.2), encoded by CR626927_1_484.
- ITP + beta-D-Mannose => H+ + IDP + D-mannose-6-phosphate in the cytosol. ITP:D-mannose 6-phosphotransferase (EC 2.7.1.1, 2.7.1.2), encoded by CR626927_1_484.
- ITP + beta-D-Glucosamine => H+ + IDP + D-Glucosamine phosphate in the cytosol. ITP:D-glucosamine 6-phosphotransferase (EC 2.7.1.1, 2.7.1.2), encoded by CR626927_1_484.
- 2-Phospho-D-glycerate <=> H2O + Phosphoenolpyruvate in the cytosol. 2-phospho-D-glycerate hydro-lyase (phosphoenolpyruvate-forming) (EC 4.2.1.11), encoded by CR626927_1_1085.
- H+ + ADP + Phosphoenolpyruvate => Pyruvate + ATP in the cytosol. ATP:pyruvate 2-O-phosphotransferase (EC 2.7.1.40), encoded by CR626927_1_4206.
- H+ + Phosphoenolpyruvate + GDP => Pyruvate + GTP in the cytosol. GTP:pyruvate 2-O-phosphotransferase (EC 2.7.1.40), encoded by CR626927_1_4206.
- H+ + UDP + Phosphoenolpyruvate => Pyruvate + UTP in the cytosol. UTP:pyruvate 2-O-phosphotransferase (EC 2.7.1.40), encoded by CR626927_1_4206.
- UTP + Sedoheptulose7-phosphate => H+ + UDP + Sedoheptulose 1,7-bisphosphate in the cytosol. UTP:Sedoheptulose 7-phosphate 1-phosphotransferase (EC 2.7.1.11), encoded by CR626927_1_165 or CR626927_1_3477.
- UTP + D-Tagatose 6-phosphate => H+ + UDP + D-Tagatose 1,6-biphosphate in the cytosol. UTP:D-Tagatose 6-phosphate 1-phosphotransferase (EC 2.7.1.11), encoded by CR626927_1_165 or CR626927_1_3477.
- H+ + Phosphoenolpyruvate + dADP => Pyruvate + dATP in the cytosol. dATP:pyruvate 2-O-phosphotransferase (EC 2.7.1.40), encoded by CR626927_1_4206.
- D-Glucose + dATP => H+ + D-glucose-6-phosphate + dADP in the cytosol. dATP:D-glucose 6-phosphotransferase (EC 2.7.1.1, 2.7.1.2), encoded by CR626927_1_484.
- D-Fructose + dATP => H+ + D-fructose-6-phosphate + dADP in the cytosol. dATP:D-fructose 6-phosphotransferase (EC 2.7.1.1, 2.7.1.2), encoded by CR626927_1_484.
- dATP + D-Mannose => H+ + D-mannose-6-phosphate + dADP in the cytosol. dATP:D-mannose 6-phosphotransferase (EC 2.7.1.1, 2.7.1.2), encoded by CR626927_1_484.
- dATP + GLUM => H+ + D-Glucosamine phosphate + dADP in the cytosol. dATP:D-glucosamine 6-phosphotransferase (EC 2.7.1.1, 2.7.1.2), encoded by CR626927_1_484.
- dATP + D-Hexose => dADP + D-Hexose 6-phosphate in the cytosol. dATP:D-hexose 6-phosphotransferase (EC 2.7.1.1, 2.7.1.2), encoded by CR626927_1_484.
- dATP + Sorbitol => H+ + dADP + Sorbitol 6-phosphate in the cytosol. dATP:D-hexose 6-phosphotransferase (EC 2.7.1.1, 2.7.1.2), encoded by CR626927_1_484.
- dATP + ALPHA-D-GLUCOSE => H+ + dADP + 6-O-phosphonato-alpha-D-glucopyranose in the cytosol. dATP:D-glucose 6-phosphotransferase (EC 2.7.1.1, 2.7.1.2), encoded by CR626927_1_484.
- beta-D-Glucose + dATP => H+ + dADP + beta-D-Glucose 6-phosphate in the cytosol. dATP:D-glucose 6-phosphotransferase (EC 2.7.1.1, 2.7.1.2), encoded by CR626927_1_484.
- D-Fructose + dATP => H+ + dADP + 6-O-phosphonato-beta-D-fructofuranose in the cytosol. dATP:D-fructose 6-phosphotransferase (EC 2.7.1.1, 2.7.1.2), encoded by CR626927_1_484.
- dATP + ALPHA-D-MANNOSE => H+ + D-mannose-6-phosphate + dADP in the cytosol. dATP:D-mannose 6-phosphotransferase (EC 2.7.1.1, 2.7.1.2), encoded by CR626927_1_484.
- dATP + beta-D-Mannose => H+ + D-mannose-6-phosphate + dADP in the cytosol. dATP:D-mannose 6-phosphotransferase (EC 2.7.1.1, 2.7.1.2), encoded by CR626927_1_484.
- dATP + beta-D-Glucosamine => H+ + D-Glucosamine phosphate + dADP in the cytosol. dATP:D-glucosamine 6-phosphotransferase (EC 2.7.1.1, 2.7.1.2), encoded by CR626927_1_484.
- H+ + Phosphoenolpyruvate + dGDP => Pyruvate + dGTP in the cytosol. dGTP:pyruvate 2-O-phosphotransferase (EC 2.7.1.40), encoded by CR626927_1_4206.
- H+ + Phosphoenolpyruvate + NDP => Pyruvate + NTP in the cytosol. NTP:pyruvate O2-phosphotransferase (EC 2.7.1.40), encoded by CR626927_1_4206.
- ATP + D-Fructose => H+ + ADP + D-fructose-6-phosphate in the cytosol. ATP:D-fructose 6-phosphotransferase (EC 2.7.1.1, 2.7.1.2), encoded by CR626927_1_484.
- ATP + D-Mannose => H+ + ADP + D-mannose-6-phosphate in the cytosol. ATP:D-mannose 6-phosphotransferase (EC 2.7.1.1, 2.7.1.2), encoded by CR626927_1_484.
- beta-D-Glucose + ATP => H+ + ADP + beta-D-Glucose 6-phosphate in the cytosol. ATP:beta-D-glucose 6-phosphotransferase (EC 2.7.1.1, 2.7.1.2), encoded by CR626927_1_484.
- ATP + Sedoheptulose7-phosphate => H+ + ADP + Sedoheptulose 1,7-bisphosphate in the cytosol. ATP:Sedoheptulose 7-phosphate 1-phosphotransferase (EC 2.7.1.11), encoded by CR626927_1_165 or CR626927_1_3477.
- ATP + GLUM => H+ + ADP + D-Glucosamine phosphate in the cytosol. ATP:D-glucosamine 6-phosphotransferase (EC 2.7.1.1, 2.7.1.2), encoded by CR626927_1_484.
- ATP + D-Hexose => ADP + D-Hexose 6-phosphate in the cytosol. ATP:D-hexose 6-phosphotransferase (EC 2.7.1.1, 2.7.1.2), encoded by CR626927_1_484.
- ATP + Sorbitol => H+ + ADP + Sorbitol 6-phosphate in the cytosol. ATP:D-hexose 6-phosphotransferase (EC 2.7.1.1, 2.7.1.2), encoded by CR626927_1_484.
- ATP + D-Tagatose 6-phosphate => H+ + ADP + D-Tagatose 1,6-biphosphate in the cytosol. ATP:D-tagatose-6-phosphate 1-phosphotransferase (EC 2.7.1.11), encoded by CR626927_1_165 or CR626927_1_3477.
- 3-Phospho-D-erythronate <=> H2O + Phosphoenol-4-deoxy-3-tetrulosonate in the cytosol. 3-Phospho-D-erythronate hydro-lyase (EC 4.2.1.11), encoded by CR626927_1_1085.
- ATP + D-Fructose => H+ + ADP + 6-O-phosphonato-beta-D-fructofuranose in the cytosol. ATP:D-fructose 6-phosphotransferase (EC 2.7.1.1, 2.7.1.2), encoded by CR626927_1_484.
- ATP + ALPHA-D-MANNOSE => H+ + ADP + D-mannose-6-phosphate in the cytosol. ATP:D-mannose 6-phosphotransferase (EC 2.7.1.1, 2.7.1.2), encoded by CR626927_1_484.
- ATP + beta-D-Mannose => H+ + ADP + D-mannose-6-phosphate in the cytosol. ATP:D-mannose 6-phosphotransferase (EC 2.7.1.1, 2.7.1.2), encoded by CR626927_1_484.
- ATP + ALPHA-D-GLUCOSE => H+ + ADP + 6-O-phosphonato-alpha-D-glucopyranose in the cytosol. ATP:alpha-D-glucose 6-phosphotransferase (EC 2.7.1.1, 2.7.1.2), encoded by CR626927_1_484.
- ATP + beta-D-Glucosamine => H+ + ADP + D-Glucosamine phosphate in the cytosol. ATP:D-glucosamine 6-phosphotransferase (EC 2.7.1.1, 2.7.1.2), encoded by CR626927_1_484.
- ATP + FRUCTOSE => H+ + ADP + 6-O-phosphonato-beta-D-fructofuranose in the cytosol. ATP:D-fructose 6-phosphotransferase (EC 2.7.1.1, 2.7.1.2), encoded by CR626927_1_484.

Genes: CR626927_1_4206, CR626927_1_484, CR626927_1_1085, CR626927_1_165, CR626927_1_3477, CR626927_1_3541, CR626927_1_78, CR626927_1_3666, CR626927_1_845, CR626927_1_3021, CR626927_1_3068, CR626927_1_3038, CR626927_1_3022, CR626927_1_230, CR626927_1_532

Subsystem: glycolysis III (from glucose)